Lactobacillus plantarum strain Nizo1839 (Tjmoutinho/Lactobacillus): Porphyrin and chlorophyll metabolism
Organism: Lactiplantibacillus plantarum
16 reactions and 3 genes.
The model file names no subsystems; reactions are grouped by the subsystem or pathway that their identifiers have in BiGG, VMH, KEGG or MetaCyc, so a group may be only a fragment of its pathway.

reaction | equation | compartment | EC | gene rule | PMID
L-Glutamate:tRNA(Glu) ligase (AMP-forming) | ATP + L-Glutamate + tRNA-Glu → PPi + AMP + H+ + L-Glutamyl-tRNA-Glu | cytosol | 6.1.1.17, 6.1.1.24 | 1590_._229_._peg_._1106 | -
precorrin-8X methylmutase | 2 H+ + Cobalt-precorrin 8 ⇌ Cobyrinate | cytosol | 5.4.1.2, 5.4.99.60 | 1590_._229_._peg_._339 | -
Precorrin 8X 11,12-methylmutase | 3 H+ + Precorrin 8 ⇌ Hydrogenobyrinate | cytosol | 5.4.1.2, 5.4.99.61 | 1590_._229_._peg_._339 | -
protoheme ferro-lyase (protoporphyrin-forming) | Protoporphyrin + Fe2+ ⇌ Heme + 2 H+ | cytosol | 4.99.1.1 | 1590_._229_._peg_._1488 | -
Protoporphyrinogen-IX:oxygen oxidoreductase | 6 H2O + 2 Protoporphyrin → 3 O2 + 2 ProtoporphyrinogenIX | cytosol | 1.3.3.4 | - | -
Coproporphyrinogen:oxygen oxidoreductase(decarboxylating) | 2 H2O + 2 CO2 + ProtoporphyrinogenIX → O2 + 2 H+ + CoproporphyrinogenIII | cytosol | 1.3.3.3 | - | -
Uroporphyrinogen-III carboxy-lyase | 4 CO2 + CoproporphyrinogenIII → 4 H+ + UroporphyrinogenIII | cytosol | 4.1.1.37 | - | -
S-Adenosyl-L-methionine:uroporphyrin-III C-methyltransferase | 2 S-Adenosyl-L-methionine + UroporphyrinogenIII → 2 S-Adenosyl-homocysteine + H+ + Precorrin 2 | cytosol | 2.1.1.107 | - | -
S-Adenosyl-L-methionine:uroporphyrin-III C-methyltransferase | NAD + Precorrin 2 → NADH + 2 H+ + Sirohydrochlorin | cytosol | 1.3.1.76 | - | -
S-Adenosyl-L-methionine:uroporphyrin-III C-methyltransferase | Sirohydrochlorin + Fe2+ → 2 H+ + Siroheme | cytosol | 4.99.1.4 | - | -
Nicotinate-nucleotide:dimethylbenzimidazole phospho-D-ribosyltransferase | Nicotinate ribonucleotide + Dimethylbenzimidazole → H+ + Niacin + alpha-Ribazole 5'-phosphate | cytosol | 2.4.2.21 | - | -
alpha-ribazole 5-phosphate phosphatase | H2O + alpha-Ribazole 5'-phosphate → Phosphate + alpha-Ribazole | cytosol | 3.1.3.73 | - | -
Adenosylcobalamin 5'-phosphate synthase | alpha-Ribazole + Adenosylcobinamide-GDP → H+ + GMP + Calomide | cytosol | 2.7.8.26 | - | -
ATP:cobinamide Cobeta-adenosyltransferase | ATP + H+ + Cobinamide → Triphosphate + Adenosyl cobinamide | cytosol | 2.5.1.17 | - | -
rxn04413 | GTP + Adenosyl cobinamide → GDP + H+ + Adenosyl cobinamide phosphate | cytosol | 2.7.1.156 | - | -
Adenosyl cobinamide phosphate guanyltransferase | GTP + Adenosyl cobinamide phosphate → PPi + H+ + Adenosylcobinamide-GDP | cytosol | 2.7.7.62 | - | -

Genes: 1590_._229_._peg_._1106, 1590_._229_._peg_._339, 1590_._229_._peg_._1488